One subsystem of Lactobacillus fermentum strain LfQi6 (Tjmoutinho/Lactobacillus), a genome-scale metabolic model of Limosilactobacillus fermentum: 3 reactions and 8 genes.
The model file names no subsystems; reactions are grouped by the subsystem or pathway that their identifiers have in BiGG, VMH, KEGG or MetaCyc, so a group may be only a fragment of its pathway.

reaction | equation | compartment | EC | gene rule | PMID
L-cysteinylglycine dipeptidase | H2O + Cys-Gly ⇌ Glycine + L-Cysteine | cytosol | 3.4.11.1, 3.4.11.2, 3.4.11.23 | 1613__SBML_DOT SBML_DOT__peg_._396 or 1613__SBML_DOT SBML_DOT__peg_._175 | -
L-Glutamate:L-cysteine gamma-ligase (ADP-forming) | ATP + L-Glutamate + L-Cysteine → ADP + Phosphate + H+ + gamma-Glutamylcysteine | cytosol | 6.3.2.2 | 1613__SBML_DOT SBML_DOT__peg_._1755 or 1613__SBML_DOT SBML_DOT__peg_._1811 or 1613__SBML_DOT SBML_DOT__peg_._1983 or 1613__SBML_DOT SBML_DOT__peg_._403 | -
Thiosulfate:thiol sulfurtransferase | 2 GSH + H2S2O3 ⇌ H+ + Sulfite + Oxidized glutathione + H2S | cytosol | 2.8.1.3 | 1613__SBML_DOT SBML_DOT__peg_._1259 | -

Genes: 1613__SBML_DOT, SBML_DOT__peg_._1755, SBML_DOT__peg_._1811, SBML_DOT__peg_._1983, SBML_DOT__peg_._403, SBML_DOT__peg_._396, SBML_DOT__peg_._175, SBML_DOT__peg_._1259

Subsystem: Glutathione metabolism